Thiamin biosynthesis in Symbiobacterium thermophilum IAM 14863
Subsystem of Symbiobacterium_thermophilum_IAM_14863_SEED_model (yw595/SEED), a genome-scale metabolic model of Symbiobacterium thermophilum IAM 14863. It holds 4 reactions and 4 genes.

- ATP + Thiamin ⇌ AMP + TPP in the cytosol. ATP:thiamin pyrophosphotransferase (EC 2.7.6.2), encoded by peg.1009.
- ATP + 4-Methyl-5--2-hydroxyethyl-thiazole ⇌ ADP + 4-Methyl-5--2-phosphoethyl-thiazole in the cytosol. ATP:4-methyl-5-(2-hydroxyethyl)-thiazole 2-phosphotransferase (EC 2.7.1.50), encoded by peg.154.
- ATP + Toxopyrimidine ⇌ ADP + 4-Amino-5-phosphomethyl-2-methylpyrimidine in the cytosol. ATP:4-amino-5-hydroxymethyl-2-methylpyrimidine 5-phosphotransferase (EC 2.7.1.49), encoded by (peg.153) or (peg.2737).
- ATP + 4-Amino-5-phosphomethyl-2-methylpyrimidine ⇌ ADP + 4-Amino-2-methyl-5-diphosphomethylpyrimidine in the cytosol. ATP:4-amino-2-methyl-5-phosphomethylpyrimidine phosphotransferase (EC 2.7.4.7), encoded by (peg.153) or (peg.2737).

Genes: peg.1009, peg.154, peg.153, peg.2737